Path2Models BMID000000141754: Vitamin B6 metabolism
Organism: Aliivibrio salmonicida (strain LFI1238)
17 reactions and 9 genes.
The model assigns no subsystems; reactions are grouped by the KEGG pathway of their KEGG reaction, so a group may be only a fragment of its pathway. Arrows are two-way because the pipeline did not curate directions.

- H2O + pyridoxamine 5'-phosphate(1-) + dioxygen ⇌ NH4(+) + pyridoxal 5'-phosphate + hydrogen peroxide in the intracellular. Pyridoxamine-5'-phosphate:oxygen oxidoreductase (deaminating) (EC 1.4.3.5), encoded by VSAL_II0021. KEGG R00277.
- H2O + dioxygen + pyridoxaminium(1+) ⇌ NH4(+) + hydrogen peroxide + pyridoxal in the intracellular. Pyridoxamine:oxygen oxidoreductase (deaminating) (EC 1.4.3.5), encoded by VSAL_II0021. KEGG R01710.
- H(+) + pyridoxal 5'-phosphate + ADP ⇌ ATP + pyridoxal in the intracellular. ATP:pyridoxal 5'-phosphotransferase (EC 2.7.1.35), encoded by VSAL_I2490. KEGG R00174.
- dioxygen + pyridoxine ⇌ hydrogen peroxide + pyridoxal in the intracellular. Pyridoxine:oxygen oxidoreductase (deaminating) (EC 1.1.3.12, 1.4.3.5), encoded by VSAL_II0021. KEGG R01711.
- H(+) + pyridoxal + NADPH ⇌ pyridoxine + NADP(+) in the intracellular. Pyridoxine:NADP+ 4-oxidoreductase (EC 1.1.1.65), encoded by VSAL_II0021. KEGG R01708.
- H(+) + pyridoxine 5'-phosphate(2-) + ADP ⇌ ATP + pyridoxine in the intracellular. ATP:pyridoxine 5'-phosphotransferase (EC 2.7.1.-, 2.7.1.35), encoded by VSAL_I2490. KEGG R01909.
- H2O + pyridoxine 5'-phosphate(2-) ⇌ pyridoxine + phosphate in the intracellular. pyridoxine-5'-phosphate phosphohydrolase (EC 3.1.3.74), encoded by VSAL_I2490. KEGG R01911.
- pyridoxal + phosphate ⇌ pyridoxal 5'-phosphate + H2O in the intracellular. pyridoxal-5'-phosphate phosphohydrolase (EC 3.1.3.74), encoded by VSAL_I2490. KEGG R00173.
- dioxygen + pyridoxine 5'-phosphate(2-) ⇌ pyridoxal 5'-phosphate + hydrogen peroxide in the intracellular. Pyridoxine 5-phosphate:oxygen oxidoreductase (EC 1.4.3.5), encoded by VSAL_II0021. KEGG R00278.
- H(+) + pyridoxamine 5'-phosphate(1-) + ADP ⇌ ATP + pyridoxaminium(1+) in the intracellular. ATP:pyridoxal 5'-phosphotransferase (EC 2.7.1.35), encoded by VSAL_I2490. KEGG R02493.
- H2O + pyridoxamine 5'-phosphate(1-) ⇌ pyridoxaminium(1+) + phosphate in the intracellular. pyridoxamine-5'-phosphate phosphohydrolase (EC 3.1.3.74), encoded by VSAL_I2490. KEGG R02494.
- H(+) + 2 H2O + pyridoxine 5'-phosphate(2-) + phosphate ⇌ 3-ammonio-2-oxopropyl phosphate(1-) + 1-deoxy-D-xylulose 5-phosphate(2-) in the intracellular. pyridoxine 5'-phosphate synthase (EC 2.6.99.2), encoded by VSAL_I2522. KEGG R05838.
- H2O + 4-(phosphonooxy)-L-threonine ⇌ 4-hydroxy-L-threonine + phosphate in the intracellular. O-Phospho-4-hydroxy-L-threonine phospho-lyase (adding water) (EC 4.2.3.1), encoded by VSAL_I2554. KEGG R05086.
- 2 H(+) + NADH(2-) + (2S)-2-amino-3-oxo-4-(phosphonatooxy)butanoate ⇌ 4-(phosphonooxy)-L-threonine + NAD(+) in the intracellular. NAD-dependent threonine 4-phosphate dehydrogenase (EC 1.1.1.262), encoded by VSAL_I0369. KEGG R05681.
- H(+) + NADH(2-) + (R)-3-hydroxy-2-oxo-4-(phosphonatoooxy)butanoate ⇌ 4-O-phosphonato-D-erythronate(3-) + NAD(+) in the intracellular. 4-phospho-D-erythronate:NAD+ 2-oxidoreductase (EC 1.1.1.290), encoded by VSAL_I1072. KEGG R04210.
- H2O + D-erythrose 4-phosphate(2-) + NAD(+) ⇌ 2 H(+) + NADH(2-) + 4-O-phosphonato-D-erythronate(3-) in the intracellular. D-erythrose 4-phosphate:NAD+ oxidoreductase (EC 1.2.1.72), encoded by VSAL_I0555. KEGG R01825.
- 2-oxoglutarate + 4-(phosphonooxy)-L-threonine ⇌ (R)-3-hydroxy-2-oxo-4-(phosphonatoooxy)butanoate + L-glutamate in the intracellular. O-Phospho-4-hydroxy-L-threonine:2-oxoglutarate aminotransferase (EC 2.6.1.52), encoded by VSAL_I2041 or VSAL_I2078. KEGG R05085.